One subsystem of B_wexlerae (DriesClose/Validation-PaRMMoSaHN), a genome-scale metabolic model of an organism or community that the file does not name: 52 reactions and 11 genes.

- H+ + NADH + (2E)-Dodecenoyl-[acp] -> NAD + Dodecanoyl-ACP in the cytosol. Dodecanoyl-[acyl-carrier protein]:malonyl-CoA C-acyltransferase(decarboxylating, oxoacyl- and enoyl-reducing) (EC 1.3.1.9), encoded by KMAKEL_01520 or KMAKEL_20850.
- H+ + Dodecanoyl-ACP + Malonyl-acyl-carrierprotein- -> CO2 + 3-oxotetradecanoyl-acp + ACP in the cytosol. dodecanoyl-[acyl-carrier-protein]:malonyl-[acyl-carrier-protein] C-acyltransferase (decarboxylating) (EC 2.3.1.179, 2.3.1.41), encoded by KMAKEL_15480 or KMAKEL_19550 or KMAKEL_19555 or KMAKEL_20850.
- NADP + HMA <-> H+ + NADPH + 3-oxotetradecanoyl-acp in the cytosol. (3R)-3-Hydroxytetradecanoyl-[acyl-carrier-protein]:NADP+ oxidoreductase (EC 1.1.1.100), encoded by KMAKEL_15475 or KMAKEL_20850 or KMAKEL_20910.
- H2O + Dodecanoyl-ACP -> H+ + ACP + ddca in the cytosol. Dodecanoyl-[acyl-carrier-protein] hydrolase (EC 3.1.2.21), encoded by KMAKEL_13390 or KMAKEL_16875 or KMAKEL_19135.
- (R)-3-Hydroxybutanoyl-[acyl-carrier protein] -> H2O + But-2-enoyl-[acyl-carrier protein] in the cytosol. (3R)-3-Hydroxybutanoyl-[acyl-carrier-protein] hydro-lyase (EC 4.2.1.59, 4.2.1.58, 4.2.1.60, 4.2.1.61), encoded by KMAKEL_15490.
- H+ + NADH + But-2-enoyl-[acyl-carrier protein] -> NAD + Butyryl-ACP in the cytosol. Butyryl-[acyl-carrier protein]:malonyl-CoA C-acyltransferase(decarboxylating, oxoacyl- and enoyl-reducing) (EC 1.3.1.9), encoded by KMAKEL_01520 or KMAKEL_20850.
- H+ + Butyryl-ACP + Malonyl-acyl-carrierprotein- -> CO2 + 3-Oxohexanoyl-[acp] + ACP in the cytosol. butyryl-[acyl-carrier protein]:malonyl-[acyl-carrier-protein] C-acyltransferase (decarboxylating) (EC 2.3.1.179, 2.3.1.41), encoded by KMAKEL_15480 or KMAKEL_19550 or KMAKEL_19555 or KMAKEL_20850.
- NADP + D-3-Hydroxyhexanoyl-[acp] <-> H+ + NADPH + 3-Oxohexanoyl-[acp] in the cytosol. (3R)-3-Hydroxyhexanoyl-[acyl-carrier-protein]:NADP+ oxidoreductase (EC 1.1.1.100), encoded by KMAKEL_15475 or KMAKEL_20850 or KMAKEL_20910.
- (R)-3-Hydroxyacyl-[acyl-carrier protein] <-> H2O + But-2-enoyl-[acyl-carrier protein] in the cytosol. 3-hydroxyacyl-[acyl-carrier-protein] dehydratase (n-C4:0) (EC 4.2.1.59, 4.2.1.58, 4.2.1.60, 4.2.1.61), encoded by KMAKEL_15490.
- D-3-Hydroxyhexanoyl-[acp] <-> H2O + (2E)-Hexenoyl-[acp] in the cytosol. (3R)-3-Hydroxybutanoyl-[acyl-carrier-protein] hydro-lyase (EC 2.3.1.86), encoded by KMAKEL_15490 or KMAKEL_20850.
- H+ + NADH + (2E)-Hexenoyl-[acp] -> NAD + Hexanoyl-ACP in the cytosol. Hexanoyl-[acyl-carrier protein]:malonyl-CoA C-acyltransferase(decarboxylating, oxoacyl- and enoyl-reducing) (EC 1.3.1.9), encoded by KMAKEL_01520 or KMAKEL_20850.
- H+ + Hexanoyl-ACP + Malonyl-acyl-carrierprotein- -> CO2 + 3-oxooctanoyl-acp + ACP in the cytosol. hexanoyl-[acyl-carrier protein]:malonyl-[acyl-carrier-protein] C-acyltransferase (decarboxylating) (EC 2.3.1.179, 2.3.1.41), encoded by KMAKEL_15480 or KMAKEL_19550 or KMAKEL_19555 or KMAKEL_20850.
- NADP + (R)-3-Hydroxyoctanoyl-[acyl-carrier protein] <-> H+ + NADPH + 3-oxooctanoyl-acp in the cytosol. (3R)-3-Hydroxyoctanoyl-[acyl-carrier-protein]:NADP+ oxidoreductase (EC 1.1.1.100), encoded by KMAKEL_15475 or KMAKEL_20850 or KMAKEL_20910.
- R-3-hydroxypalmitoyl-acyl-carrierprotein- <-> H2O + (2E)-Hexadecenoyl-[acp] in the cytosol. (3R)-3-Hydroxypalmitoyl-[acyl-carrier-protein] hydro-lyase (EC 2.3.1.86), encoded by KMAKEL_15490 or KMAKEL_20850.
- H+ + NADH + (2E)-Hexadecenoyl-[acp] -> NAD + hexadecanoyl-acp in the cytosol. Hexadecanoyl-[acyl-carrier protein]:malonyl-CoA C-acyltransferase(decarboxylating, oxoacyl- and enoyl-reducing) (EC 1.3.1.9), encoded by KMAKEL_01520 or KMAKEL_20850.
- H+ + NADH + (2E)-Hexadecenoyl-[acp] -> NAD + Palmitoyl-ACP in the cytosol. trans hexadecenoyl-[acp] reductase (EC 1.3.1.9), encoded by KMAKEL_01520.
- (R)-3-Hydroxyoctanoyl-[acyl-carrier protein] -> H2O + (2E)-Octenoyl-[acp] in the cytosol. (3R)-3-Hydroxybutanoyl-[acyl-carrier-protein] hydro-lyase (EC 2.3.1.86), encoded by KMAKEL_15490 or KMAKEL_20850.
- H+ + NADH + (2E)-Octenoyl-[acp] -> NAD + Octanoyl-ACP in the cytosol. Octanoyl-[acyl-carrier protein]:malonyl-CoA C-acyltransferase(decarboxylating, oxoacyl- and enoyl-reducing) (EC 1.3.1.9), encoded by KMAKEL_01520 or KMAKEL_20850.
- H+ + Octanoyl-ACP + Malonyl-acyl-carrierprotein- -> CO2 + 3-oxodecanoyl-acp + ACP in the cytosol. Octanoyl-[acyl-carrier protein]:malonyl-[acyl-carrier-protein] C-acyltransferase (decarboxylating) (EC 2.3.1.179, 2.3.1.41), encoded by KMAKEL_15480 or KMAKEL_19550 or KMAKEL_19555 or KMAKEL_20850.
- H+ + NADPH + 3-oxodecanoyl-acp -> NADP + (R)-3-Hydroxydecanoyl-[acyl-carrier protein] in the cytosol. (3R)-3-Hydroxydecanoyl-[acyl-carrier-protein]:NADP+ oxidoreductase (EC 1.1.1.100), encoded by KMAKEL_15475 or KMAKEL_20850 or KMAKEL_20910.
- (R)-3-Hydroxydecanoyl-[acyl-carrier protein] <-> H2O + (2E)-Decenoyl-[acp] in the cytosol. (3R)-3-Hydroxybutanoyl-[acyl-carrier-protein] hydro-lyase (EC 2.3.1.86), encoded by KMAKEL_15490 or KMAKEL_20850.
- H+ + NADH + (2E)-Decenoyl-[acp] -> NAD + Decanoyl-ACP in the cytosol. Decanoyl-[acyl-carrier protein]:malonyl-CoA C-acyltransferase(decarboxylating, oxoacyl- and enoyl-reducing) (EC 1.3.1.9), encoded by KMAKEL_01520 or KMAKEL_20850.
- H+ + Decanoyl-ACP + Malonyl-acyl-carrierprotein- -> CO2 + 3-oxododecanoyl-acp + ACP in the cytosol. Decanoyl-[acyl-carrier protein]:malonyl-[acyl-carrier-protein] C-acyltransferase (decarboxylating) (EC 2.3.1.179, 2.3.1.41), encoded by KMAKEL_15480 or KMAKEL_19550 or KMAKEL_19555 or KMAKEL_20850.
- NADP + D-3-Hydroxydodecanoyl-[acp] <-> H+ + NADPH + 3-oxododecanoyl-acp in the cytosol. (3R)-3-Hydroxydodecanoyl-[acyl-carrier-protein]:NADP+ oxidoreductase (EC 1.1.1.100), encoded by KMAKEL_15475 or KMAKEL_20850 or KMAKEL_20910.
- H2O + Decanoyl-ACP -> H+ + ACP + Decanoate in the cytosol. fatty-acyl-ACP hydrolase (EC 3.1.2.14), no gene assigned.
- H2O + Octanoyl-ACP -> H+ + ACP + octanoate in the cytosol. fatty-acyl-ACP hydrolase (EC 3.1.2.14), no gene assigned.
- HMA <-> H2O + (2E)-Tetradecenoyl-[acp] in the cytosol. (3R)-3-Hydroxypalmitoyl-[acyl-carrier-protein] hydro-lyase (EC 2.3.1.86), encoded by KMAKEL_15490 or KMAKEL_20850.
- H+ + NADH + (2E)-Tetradecenoyl-[acp] -> NAD + Myristoyl-ACP in the cytosol. Tetradecanoyl-[acyl-carrier protein]:malonyl-CoA C-acyltransferase(decarboxylating, oxoacyl- and enoyl-reducing) (EC 1.3.1.9), encoded by KMAKEL_01520 or KMAKEL_20850.
- H+ + Myristoyl-ACP + Malonyl-acyl-carrierprotein- -> CO2 + 3-oxohexadecanoyl-acp + ACP in the cytosol. Tetradecanoyl-[acyl-carrier protein]:malonyl-[acyl-carrier-protein] C-acyltransferase (decarboxylating) (EC 2.3.1.179, 2.3.1.41), encoded by KMAKEL_15480 or KMAKEL_19550 or KMAKEL_19555 or KMAKEL_20850.
- NADP + R-3-hydroxypalmitoyl-acyl-carrierprotein- <-> H+ + NADPH + 3-oxohexadecanoyl-acp in the cytosol. (3R)-3-Hydroxypalmitoyl-[acyl-carrier-protein]:NADP+ oxidoreductase (EC 1.1.1.100), encoded by KMAKEL_15475 or KMAKEL_20850 or KMAKEL_20910.
- H2O + Myristoyl-ACP -> H+ + ACP + Myristic acid in the cytosol. fatty-acyl-ACP hydrolase (EC 3.1.2.14), no gene assigned.
- NADP + (R)-3-Hydroxybutanoyl-[acyl-carrier protein] <-> H+ + NADPH + Acetoacetyl-ACP in the cytosol. (3R)-3-Hydroxybutanoyl-[acyl-carrier protein]:NADP+ oxidoreductase (EC 1.1.1.100), encoded by KMAKEL_15475 or KMAKEL_20850 or KMAKEL_20910.
- H+ + Malonyl-acyl-carrierprotein- + Acetyl-ACP -> CO2 + Acetoacetyl-ACP + ACP in the cytosol. Acyl-[acyl-carrier-protein]:malonyl-[acyl-carrier-protein] C-acyltransferase (decarboxylating) (EC 2.3.1.179, 2.3.1.41), encoded by KMAKEL_15480 or KMAKEL_19550 or KMAKEL_19555 or KMAKEL_20850.
- H+ + NADH + trans-2,3-Dehydroacyl-[acyl-carrier protein] -> NAD + Acyl-[acyl-carrier protein] in the cytosol. acyl-[acyl-carrier-protein]:NAD+ oxidoreductase (EC 1.3.1.9), encoded by KMAKEL_01520.
- R-3-hydroxypalmitoyl-acyl-carrierprotein- <-> H2O + 2-Hexadecenoyl-[acyl-carrier protein] in the cytosol. (3R)-3-Hydroxypalmitoyl-[acyl-carrier protein] hydro-lyase (EC 4.2.1.59, 4.2.1.58, 4.2.1.60, 4.2.1.61), encoded by KMAKEL_15490.
- H+ + NADH + (2E)-Octadecenoyl-[acp] -> NAD + Stearoyl-[acyl-carrier protein] in the cytosol. rxn07579 (EC 1.3.1.9), encoded by KMAKEL_01520.
- H2O + Stearoyl-[acyl-carrier protein] -> H+ + ACP + ocdca in the cytosol. RXN-9548 (EC 3.1.2.14), no gene assigned.
- H+ + NADPH + 3-oxo-cis-dodec-5-enoyl-[acyl-carrier protein] <-> NADP + (R)-3-hydroxy-cis-dodec-5-enoyl-[acyl-carrier protein] in the cytosol. 3-oxoacyl-[acyl-carrier-protein] reductase (n-C12:1) (EC 1.1.1.100), encoded by KMAKEL_15475 or KMAKEL_20910.
- (R)-3-hydroxy-cis-dodec-5-enoyl-[acyl-carrier protein] -> H2O + trans-3-cis-5-dodecenoyl-[acyl-carrier protein] in the cytosol. 3-hydroxyacyl-[acyl-carrier-protein] dehydratase (n-C12:1) (EC 4.2.1.59, 4.2.1.58, 4.2.1.60, 4.2.1.61), encoded by KMAKEL_15490.
- H+ + NADH + trans-3-cis-5-dodecenoyl-[acyl-carrier protein] <-> NAD + cis-dodec-5-enoyl-[acyl-carrier protein] in the cytosol. enoyl-[acyl-carrier-protein] reductase (NADH) (n-C12:1) (EC 1.3.1.9), encoded by KMAKEL_01520.
- H+ + NADPH + 3-oxo-cis-myristol-7-eoyl-[acyl-carrier protein] <-> NADP + (R)-3-hydroxy-cis-myristol-7-eoyl-[acyl-carrier protein] in the cytosol. 3-oxoacyl-[acyl-carrier-protein] reductase (n-C14:1) (EC 1.1.1.100), encoded by KMAKEL_15475 or KMAKEL_20910.
- (R)-3-hydroxy-cis-myristol-7-eoyl-[acyl-carrier protein] -> H2O + trans-3-cis-7-myristoleoyl-[acyl-carrier protein] in the cytosol. 3-hydroxyacyl-[acyl-carrier-protein] dehydratase (n-C14:1) (EC 4.2.1.59, 4.2.1.58, 4.2.1.60, 4.2.1.61), encoded by KMAKEL_15490.
- H+ + NADH + trans-3-cis-7-myristoleoyl-[acyl-carrier protein] <-> NAD + Tetradecenoyl-ACP in the cytosol. enoyl-[acyl-carrier-protein] reductase (NADH) (n-C14:1) (EC 1.3.1.9), encoded by KMAKEL_01520.
- H+ + NADPH + 3-oxo-cis-palm-9-eoyl-[acyl-carrier protein] <-> NADP + (R)-3-hydroxy-cis-palm-9-eoyl-[acyl-carrier protein] in the cytosol. 3-oxoacyl-[acyl-carrier-protein] reductase (n-C16:1) (EC 1.1.1.100), encoded by KMAKEL_15475 or KMAKEL_20910.
- (R)-3-hydroxy-cis-palm-9-eoyl-[acyl-carrier protein] -> H2O + trans-3-cis-9-palmitoleoyl-[acyl-carrier protein] in the cytosol. 3-hydroxyacyl-[acyl-carrier-protein] dehydratase (n-C16:1) (EC 4.2.1.59, 4.2.1.58, 4.2.1.60, 4.2.1.61), encoded by KMAKEL_15490.
- H+ + NADH + trans-3-cis-9-palmitoleoyl-[acyl-carrier protein] <-> NAD + Hexadecenoyl-ACP in the cytosol. enoyl-[acyl-carrier-protein] reductase (NADH) (n-C16:1) (EC 1.3.1.9), encoded by KMAKEL_01520.
- H+ + NADPH + 3-Oxooctadecanoyl-[acyl-carrier protein] <-> NADP + R-3-Hydroxyoctadecanoyl-acyl-carrierprotein- in the cytosol. 3-oxoacyl-[acyl-carrier-protein] reductase (n-C18:0) (EC 1.1.1.100), encoded by KMAKEL_15475 or KMAKEL_20910.
- R-3-Hydroxyoctadecanoyl-acyl-carrierprotein- -> H2O + trans-octadec-2-enoyl-[acyl-carrier protein] in the cytosol. 3-hydroxyacyl-[acyl-carrier-protein] dehydratase (n-C18:0) (EC 4.2.1.59, 4.2.1.58, 4.2.1.60, 4.2.1.61), encoded by KMAKEL_15490.
- H+ + NADPH + 3-oxo-cis-vacc-11-enoyl-[acyl-carrier protein] <-> NADP + (R)-3-hydroxy-cis-vacc-11-enoyl-[acyl-carrier protein] in the cytosol. 3-oxoacyl-[acyl-carrier-protein] reductase (n-C18:1) (EC 1.1.1.100), encoded by KMAKEL_15475 or KMAKEL_20910.
- (R)-3-hydroxy-cis-vacc-11-enoyl-[acyl-carrier protein] -> H2O + trans-3-cis-11-vacceoyl-[acyl-carrier protein] in the cytosol. 3-hydroxyacyl-[acyl-carrier-protein] dehydratase (n-C18:1) (EC 4.2.1.59, 4.2.1.58, 4.2.1.60, 4.2.1.61), encoded by KMAKEL_15490.
- H+ + NADH + trans-3-cis-11-vacceoyl-[acyl-carrier protein] <-> NAD + Octadecenoyl-ACP in the cytosol. enoyl-[acyl-carrier-protein] reductase (NADH) (n-C18:1) (EC 1.3.1.9), encoded by KMAKEL_01520.
- H2O + Octadecanoyl-ACP -> H+ + ACP + ocdca in the cytosol. fatty-acyl-ACP hydrolase (EC 3.1.2.14), no gene assigned.

Subsystem: cis-vaccenate biosynthesis